Xylene degradation in Streptococcus dysgalactiae subsp. equisimilis (strain ATCC 12394 / D166B)
Subsystem of Path2Models BMID000000142595, a genome-scale metabolic model of Streptococcus dysgalactiae subsp. equisimilis (strain ATCC 12394 / D166B). It holds 2 reactions and 2 genes.
The model assigns no subsystems; reactions are grouped by the KEGG pathway of their KEGG reaction, so a group may be only a fragment of its pathway. Arrows are two-way because the pipeline did not curate directions.

1. acetaldehyde:NAD+ oxidoreductase (CoA-acetylating), EC 1.2.1.10
   H(+) + NADH(2-) + acetyl-CoA(4-) <=> CoA + acetaldehyde + NAD(+)  (intracellular)
   Genes: SDE12394_00225

2. 2-Hydroxy-5-methyl-cis,cis-muconate 2-Oxo-5-methyl-cis-muconate isomerase, EC 5.3.2.-
   2-Hydroxy-5-methyl-cis,cis-muconate <=> 5-methyl-2-oxo-3-hexene-1,6-dioate  (intracellular)
   Genes: SDE12394_05065

Genes: SDE12394_00225, SDE12394_05065